AGORA2 Enterococcus faecalis T9: Nucleotide salvage pathway
Organism: Enterococcus faecalis T9
4 reactions and 4 genes.

1. Adenine Phosphoribosyltransferase (ADPT), EC 2.4.2.7, 2.4.2.8
   Adenine + 5-Phospho-alpha-D-ribose 1-diphosphate => AMP + Diphosphate  (cytosol)
   Genes: WMU_RS11350
   Rhea 16612; KEGG R00190; MetaNetX MNXR95482

2. Guanine Phosphoribosyltransferase (GUAPRT), EC 2.4.2.22, 2.4.2.7, 2.4.2.8
   Guanine + 5-Phospho-alpha-D-ribose 1-diphosphate => GMP + Diphosphate  (cytosol)
   Genes: WMU_RS04750
   Rhea 25427; KEGG R01229; MetaNetX MNXR100409

3. Hypoxanthine Phosphoribosyltransferase (Hypoxanthine) (HXPRT), EC 2.4.2.8
   Hypoxanthine + 5-Phospho-alpha-D-ribose 1-diphosphate => IMP + Diphosphate  (cytosol)
   Genes: WMU_RS04750
   Rhea 17976; KEGG R01132; MetaNetX MNXR100752

4. uracil phosphoribosyltransferase (UPPRT), EC 2.4.2.9
   5-Phospho-alpha-D-ribose 1-diphosphate + uracil => Diphosphate + UMP  (cytosol)
   Genes: WMU_RS11510 and (WMU_RS11510 or WMU_RS14600)
   KEGG R00966; MetaNetX MNXR105142

Genes: WMU_RS11350, WMU_RS04750, WMU_RS11510, WMU_RS14600